One subsystem of AGORA 1.03 Clostridium methylpentosum R2, DSM 5476, a genome-scale metabolic model of Clostridium methylpentosum R2, DSM 5476: 18 reactions and 3 genes.

1. Hydrolysis of L-alanyl-L-aspartate
   L-alanyl-L-aspartate + H2O <-> L-alanine + L-aspartate(1-)  (cytosol)
   Genes: 537013.3.peg.2040 or 537013.3.peg.554 or 537013.3.peg.98

2. Hydrolysis of L-alanyl-L-glutamine
   L-alanyl-L-glutamine + H2O <-> L-alanine + L-glutamine  (cytosol)
   Genes: 537013.3.peg.2040 or 537013.3.peg.554 or 537013.3.peg.98

3. Hydrolysis of L-alanyl-L-glutamate
   L-alanyl-L-glutamate + H2O <-> L-alanine + L-glutamate(1-)  (cytosol)
   Genes: 537013.3.peg.2040 or 537013.3.peg.554 or 537013.3.peg.98

4. Hydrolysis of L-alanylglycine
   L-alanylglycine + H2O <-> L-alanine + Glycine  (cytosol)
   Genes: 537013.3.peg.2040 or 537013.3.peg.554 or 537013.3.peg.98

5. Hydrolysis of L-alanyl-L-histidine
   L-alanyl-L-histidine + H2O <-> L-alanine + L-histidine  (cytosol)
   Genes: 537013.3.peg.2040 or 537013.3.peg.554 or 537013.3.peg.98

6. Hydrolysis of L-alanyl-L-leucine
   L-alanyl-L-leucine + H2O <-> L-alanine + L-leucine  (cytosol)
   Genes: 537013.3.peg.2040 or 537013.3.peg.554 or 537013.3.peg.98

7. Hydrolysis of L-alanyl-L-threonine
   L-alanyl-L-threonine + H2O <-> L-alanine + L-threonine  (cytosol)
   Genes: 537013.3.peg.2040 or 537013.3.peg.554 or 537013.3.peg.98

8. Hydrolysis of L-methionyl-L-alanine
   H2O + L-methionyl-L-alanine <-> L-alanine + L-methionine  (cytosol)
   Genes: 537013.3.peg.2040 or 537013.3.peg.554 or 537013.3.peg.98

9. Hydrolysis of Glycyl-L-methionine
   Glycyl-L-methionine + H2O <-> Glycine + L-methionine  (cytosol)
   Genes: 537013.3.peg.2040 or 537013.3.peg.554 or 537013.3.peg.98

10. Hydrolysis of Glycyl-L-asparagine
   Glycyl-L-asparagine + H2O <-> L-asparagine + Glycine  (cytosol)
   Genes: 537013.3.peg.2040 or 537013.3.peg.554 or 537013.3.peg.98

11. Hydrolysis of Glycyl-L-aspartate
   Glycyl-L-aspartate + H2O <-> L-aspartate(1-) + Glycine  (cytosol)
   Genes: 537013.3.peg.2040 or 537013.3.peg.554 or 537013.3.peg.98

12. Hydrolysis of Glycyl-L-glutamine
   Glycyl-L-glutamine + H2O <-> L-glutamine + Glycine  (cytosol)
   Genes: 537013.3.peg.2040 or 537013.3.peg.554 or 537013.3.peg.98

13. Hydrolysis of Glycyl-L-glutamate
   Glycyl-L-glutamate + H2O <-> L-glutamate(1-) + Glycine  (cytosol)
   Genes: 537013.3.peg.2040 or 537013.3.peg.554 or 537013.3.peg.98

14. Hydrolysis of Glycylleucine, EC 3.4.11.2
   Glycylleucine + H2O <-> Glycine + L-leucine  (cytosol)
   Genes: 537013.3.peg.2040 or 537013.3.peg.554 or 537013.3.peg.98

15. Hydrolysis of Glycylphenylalanine, EC 3.4.11.2, 3.4.13
   Glycylphenylalanine + H2O <-> Glycine + L-phenylalanine  (cytosol)
   Genes: 537013.3.peg.2040 or 537013.3.peg.554 or 537013.3.peg.98

16. Hydrolysis of Prolylglycine, EC 3.4.13.18
   Glycylproline + H2O <-> Glycine + L-proline  (cytosol)
   Genes: 537013.3.peg.2040 or 537013.3.peg.554 or 537013.3.peg.98

17. Hydrolysis of Glycyl-L-tyrosine
   Glycyl-L-tyrosine + H2O <-> Glycine + L-tyrosine  (cytosol)
   Genes: 537013.3.peg.2040 or 537013.3.peg.554 or 537013.3.peg.98

18. Gly-Cys aminopeptidase
   Gly-Cys + H2O -> L-cysteine + Glycine  (cytosol)
   Genes: 537013.3.peg.2040 or 537013.3.peg.554 or 537013.3.peg.98

Subsystem: Peptide metabolism